Tyrosine metabolism in Abiotrophia defectiva ATCC 49176
Subsystem of pairedModel_Abiotrophia_defectiva_ATCC_49176_Acidaminococcus_fermentans_DSM_20731 (dwelkie/iJB785-Matlab-2016-PNAS), a genome-scale metabolic model of Abiotrophia defectiva ATCC 49176. It holds 8 reactions and 12 genes.

reaction | equation | compartment | EC | gene rule | PMID
prephenate dehydrogenase | Abiotrophia_defectiva_ATCC_49176_nad + Abiotrophia_defectiva_ATCC_49176_pphn => Abiotrophia_defectiva_ATCC_49176_co2 + Abiotrophia_defectiva_ATCC_49176_nadh + Abiotrophia_defectiva_ATCC_49176_34hpp | cytosol | - | 592010.4.peg.299 | -
tyrosine transaminase | Abiotrophia_defectiva_ATCC_49176_akg + Abiotrophia_defectiva_ATCC_49176_tyr_L <=> Abiotrophia_defectiva_ATCC_49176_glu_L + Abiotrophia_defectiva_ATCC_49176_34hpp | cytosol | - | 592010.4.peg.1099 or (592010.4.peg.932 and unknown gene) | -
PrephenateNADP+ oxidoreductase(decarboxylating) | Abiotrophia_defectiva_ATCC_49176_nadp + Abiotrophia_defectiva_ATCC_49176_pphn => Abiotrophia_defectiva_ATCC_49176_nadph + Abiotrophia_defectiva_ATCC_49176_co2 + Abiotrophia_defectiva_ATCC_49176_34hpp | cytosol | - | 592010.4.peg.299 | -
PrephenateNADP+ oxidoreductase(decarboxylating) | Acidaminococcus_fermentans_DSM_20731_nadp + Acidaminococcus_fermentans_DSM_20731_pphn => Acidaminococcus_fermentans_DSM_20731_nadph + Acidaminococcus_fermentans_DSM_20731_co2 + Acidaminococcus_fermentans_DSM_20731_34hpp | cytosol | - | g.2555.peg.632 | -
tyrosine transaminase | Acidaminococcus_fermentans_DSM_20731_akg + Acidaminococcus_fermentans_DSM_20731_tyr_L <=> Acidaminococcus_fermentans_DSM_20731_glu_L + Acidaminococcus_fermentans_DSM_20731_34hpp | cytosol | - | (g.2555.peg.220 or g.2555.peg.577 or g.2555.peg.1555 or g.2555.peg.1626 or g.2555.peg.1200) or (g.2555.peg.1626 or g.2555.peg.1200) or (unknown gene and g.2555.peg.2004) | -
Arogenate dehydrogenase (NAD+) | Acidaminococcus_fermentans_DSM_20731_nad + Acidaminococcus_fermentans_DSM_20731_Largn <=> Acidaminococcus_fermentans_DSM_20731_nadh + Acidaminococcus_fermentans_DSM_20731_co2 + Acidaminococcus_fermentans_DSM_20731_tyr_L | cytosol | - | 591001.3.peg.1597 | -
3,4-Dihydroxyphenylethyleneglycol:NAD+ oxidoreductase | Acidaminococcus_fermentans_DSM_20731_h + Acidaminococcus_fermentans_DSM_20731_nadh + Acidaminococcus_fermentans_DSM_20731_34dhmald <=> Acidaminococcus_fermentans_DSM_20731_nad + Acidaminococcus_fermentans_DSM_20731_34dhoxpeg | cytosol | - | g.2555.peg.1706 | -
prephenate dehydrogenase | Acidaminococcus_fermentans_DSM_20731_nad + Acidaminococcus_fermentans_DSM_20731_pphn => Acidaminococcus_fermentans_DSM_20731_nadh + Acidaminococcus_fermentans_DSM_20731_co2 + Acidaminococcus_fermentans_DSM_20731_34hpp | cytosol | - | 591001.3.peg.1597 | -